Tryptophan metabolism in Parabacteroides johnsonii DSM 18315
Subsystem of AGORA2 Parabacteroides johnsonii DSM 18315, a genome-scale metabolic model of Parabacteroides johnsonii DSM 18315, version 2.01. It holds 9 reactions and 12 genes.
Reactions are grouped by the subsystem they have in other AGORA2 strains.

1. anthranilate synthase, EC 4.1.3.27
   chorismate + L-glutamine -> anthranilate + L-glutamate + H+ + Pyruvate  (cytoplasm)
   Genes: 537006.5.1044_2.peg or 537006.5.1045_1.peg

2. anthranilate phosphoribosyltransferase, EC 2.4.2.18
   anthranilate + 5-Phospho-alpha-D-ribose 1-diphosphate -> Diphosphate + N-(5-Phospho-D-ribosyl)anthranilate  (cytoplasm)
   Genes: 537006.5.1043_5.peg

3. phosphoribosylanthranilate isomerase, EC 5.3.1.24
   N-(5-Phospho-D-ribosyl)anthranilate <-> 1-(2-Carboxyphenylamino)-1-deoxy-D-ribulose 5-phosphate  (cytoplasm)
   Genes: 537006.5.1041_6.peg

4. indole-3-glycerol-phosphate synthase, EC 4.1.1.48
   1-(2-Carboxyphenylamino)-1-deoxy-D-ribulose 5-phosphate + H+ -> C-(3-Indolyl)-glycerol 3-phosphate + CO2 + H2O  (cytoplasm)
   Genes: 537006.5.1042_9.peg

5. tryptophan synthase (indoleglycerol phosphate), EC 4.2.1.20
   C-(3-Indolyl)-glycerol 3-phosphate + L-serine -> Glyceraldehyde 3-phosphate + H2O + L-tryptophan  (cytoplasm)
   Genes: 537006.5.1040_10.peg or 537006.5.1046_11.peg

6. tryptophan transaminase, EC 2.6.1.27
   2-Oxoglutarate + L-tryptophan <-> L-glutamate + Indolepyruvate  (cytoplasm)
   Genes: 537006.5.peg.1277

7. tryptophan synthase (indoleglycerol phosphate), EC 4.1.2.8, 4.2.1.20
   C-(3-Indolyl)-glycerol 3-phosphate -> Glyceraldehyde 3-phosphate + Indole  (cytoplasm)
   Genes: 537006.5.peg.1040 and 537006.5.peg.1046

8. tryptophan synthase (indole), EC 4.2.1.122, 4.2.1.20
   Indole + L-serine -> H2O + L-tryptophan  (cytoplasm)
   Genes: 537006.5.peg.1040 and 537006.5.peg.1046

9. anthranilate synthase 2, EC 4.1.3.27
   chorismate + Ammonium -> anthranilate + H2O + H+ + Pyruvate  (cytoplasm)
   Genes: 537006.5.peg.1044 and 537006.5.peg.1045

Genes: 537006.5.1043_5.peg, 537006.5.1044_2.peg, 537006.5.1045_1.peg, 537006.5.peg.1044, 537006.5.peg.1045, 537006.5.1042_9.peg, 537006.5.1041_6.peg, 537006.5.1040_10.peg, 537006.5.1046_11.peg, 537006.5.peg.1040, 537006.5.peg.1046, 537006.5.peg.1277